AGORA2 Salmonella enterica subsp enterica serovar Typhimurium str STm3: Sulfur metabolism
Organism: Salmonella enterica subsp enterica serovar Typhimurium str STm3
12 reactions and 20 genes.

- S-Alkyl-L-cysteine S-oxide <-> 2-aminoacrylic acid + Alkyl sulfenate in the cytosol. S-Alkyl-L-cysteine S-oxide alkyl-sulfenate-lyase, encoded by WP_001738522.1 or B573_RS34395.
- 2 Aryl thiol + Hydroperoxide <-> H2O + alcohol + Oxidized thiol-containing reductant (R-S-S-R) in the cytosol. thiol-containing-reductant:hydroperoxide oxidoreductase, encoded by WP_000152297.1 or WP_001068686.1.
- Acetoacetate + Coenzyme M + NADP+ <-> CO2 + NADPH + 2-(2-Oxopropylthio)ethanesulfonate in the cytosol. 2-mercaptoethanesulfonate,acetoacetate:NADP+ oxidoreductase, encoded by WP_000537407.1.
- H2O + S-Methyl-3-phospho-1-thio-D-glycerate <-> H+ + S-Methyl-1-thio-D-glycerate + phosphate in the cytosol. S-Methyl-3-phospho-1-thio-D-glycerate phosphohydrolase, encoded by WP_000359655.1 or B573_RS42565.
- phosphate + Sulfoacetaldehyde -> Acetyl phosphate + H+ + Sulfite in the cytosol. Sulfoacetaldehyde acetyltransferase (EC 2.3.3.15), encoded by WP_000132749.1 or B573_RS29265.
- 5 H+ + 3 NADPH + Sulfite -> 3 H2O + Hydrogen sulfide + 3 NADP+ in the cytosol. sulfite reductase (NADPH2) (EC 1.8.1.2), encoded by 1218145.3.2877_14.peg or 1218145.3.2878_15.peg.
- 2 Reduced glutathione + thiosulfate(2-) <-> Oxidized glutathione + Hydrogen sulfide + Sulfite in the cytosol. Thiosulfate thiol sulfurtransferase, encoded by WP_000143859.1.
- hydrogen cyanide + thiosulfate(2-) <-> H+ + Sulfite + thiocyanate in the cytosol. Thiosulfate Sulfurtransferase (EC 2.8.1.1), encoded by B573_RS42360.
- ATP + GTP + H2O + sulfate -> 5-adenylyl sulfate(2-) + GDP + phosphate + Diphosphate in the cytosol. Sulfate adenyltransferase (EC 2.7.7.4), encoded by (B573_RS46255 or WP_000372384.1) and B573_RS46260.
- alpha-D-Glucosyl-1,6-alpha-D-glucosyl-1,6-alpha-D-glucosyl-1,3-1-O- alkyl-2-O-acylglycerol + Phosphoadenosine phosphosulfate <-> 6-Sulfo-alpha-D-glucosyl-1,6-alpha-D-glucosyl-1,6-alpha-D-glucosyl- 1,3-1-O-alkyl-2-O-acylglycerol + H+ + adenosine 3,5-bismonophosphate(4-) in the cytosol. 3-Phosphoadenylylsulfate:triglucosyl-1-O-alkyl-2-O-acylglycerol 6-sulfotransferase, encoded by WP_000899636.1 or WP_000460259.1.
- H2O + Phosphoadenosine phosphosulfate + Reduced thioredoxin -> AMP + 2 H+ + phosphate + Sulfite + Oxidized thioredoxin in the cytosol. AMP,sulfite:thioredoxin-disulfide oxidoreductase(adenosine-5-phosphosulfate-forming) (EC 1.8.4.10), encoded by unknown gene and B573_RS46200.
- H+ + NADPH + Oxidized thioredoxin <-> NADP+ + Reduced thioredoxin in the cytosol. Thioredoxin reductase (EC 1.8.1.9), encoded by B573_RS45520.

Genes: WP_001738522.1, B573_RS34395, WP_000152297.1, WP_001068686.1, WP_000537407.1, WP_000359655.1, B573_RS42565, B573_RS46200, WP_000132749.1, B573_RS29265, B573_RS46255, WP_000372384.1, B573_RS46260, 1218145.3.2877_14.peg, 1218145.3.2878_15.peg, WP_000899636.1, WP_000460259.1, B573_RS42360, B573_RS45520, WP_000143859.1